A KEGG organism pathway
Organism: Massilia oculi (Prokaryotes > Bacteria > Betaproteobacteria > Massilia) (part 2 of 2)
Derived from the reference map by orthology, which does not show that the pathway is active here.

## Reaction sequence 13 (genes listed for only part of it)
Step 1: Malonyl-[acyl-carrier protein] => Malonyl-[acp] methyl ester. S-Adenosyl-L-methionine + Malonyl-[acyl-carrier protein] <=> S-Adenosyl-L-homocysteine + Malonyl-[acp] methyl ester (R09543, EC 2.1.1.197). Catalysed by malonyl-CoA O-methyltransferase: DIR46_09260.
Step 2: Malonyl-[acp] methyl ester => 3-Ketoglutaryl-[acp] methyl ester. Malonyl-[acp] methyl ester + Malonyl-[acyl-carrier protein] <=> 3-Ketoglutaryl-[acp] methyl ester + CO2 + Acyl-carrier protein (R10115, EC 2.3.1.179). Catalysed by 3-oxoacyl-[acyl-carrier-protein] synthase II: fabF (DIR46_22625).
Step 3: 3-Ketoglutaryl-[acp] methyl ester => 3-Hydroxyglutaryl-[acp] methyl ester. 3-Ketoglutaryl-[acp] methyl ester + NADPH + H+ <=> 3-Hydroxyglutaryl-[acp] methyl ester + NADP+ (R10116, EC 1.1.1.100). Catalysed by 3-oxoacyl-[acyl-carrier protein] reductase: DIR46_01070, DIR46_09125, DIR46_14850, fabG (DIR46_22615).
Step 4: 3-Hydroxyglutaryl-[acp] methyl ester => Enoylglutaryl-[acp] methyl ester. 3-Hydroxyglutaryl-[acp] methyl ester <=> Enoylglutaryl-[acp] methyl ester + H2O (R10117, EC 4.2.1.59). Catalysed by 3-hydroxyacyl-[acyl-carrier-protein] dehydratase: fabZ (DIR46_24455).
Step 5: Enoylglutaryl-[acp] methyl ester => Glutaryl-[acp] methyl ester. Enoylglutaryl-[acp] methyl ester + NADPH + H+ <=> Glutaryl-[acp] methyl ester + NADP+ (R10118, EC 1.3.1.10). Catalysed by enoyl-[acyl-carrier protein] reductase I: DIR46_04145, DIR46_22195.
Step 6: Glutaryl-[acp] methyl ester => 3-Ketopimeloyl-[acp] methyl ester. Glutaryl-[acp] methyl ester + Malonyl-[acyl-carrier protein] <=> 3-Ketopimeloyl-[acp] methyl ester + CO2 + Acyl-carrier protein (R10119, EC 2.3.1.179). Catalysed by 3-oxoacyl-[acyl-carrier-protein] synthase II: fabF.
Step 7: 3-Ketopimeloyl-[acp] methyl ester => 3-Hydroxypimeloyl-[acp] methyl ester. 3-Ketopimeloyl-[acp] methyl ester + NADPH + H+ <=> 3-Hydroxypimeloyl-[acp] methyl ester + NADP+ (R10120, EC 1.1.1.100). Catalysed by 3-oxoacyl-[acyl-carrier protein] reductase: DIR46_01070, DIR46_09125, DIR46_14850, fabG.
Step 8: 3-Hydroxypimeloyl-[acp] methyl ester => Enoylpimeloyl-[acp] methyl ester. 3-Hydroxypimeloyl-[acp] methyl ester <=> Enoylpimeloyl-[acp] methyl ester + H2O (R10121, EC 4.2.1.59). Catalysed by 3-hydroxyacyl-[acyl-carrier-protein] dehydratase: fabZ.
Step 9: Enoylpimeloyl-[acp] methyl ester => Pimeloyl-[acyl-carrier protein] methyl ester. Enoylpimeloyl-[acp] methyl ester + NADPH + H+ <=> Pimeloyl-[acyl-carrier protein] methyl ester + NADP+ (R10122, EC 1.3.1.10). Catalysed by enoyl-[acyl-carrier protein] reductase I: DIR46_04145, DIR46_22195.
Step 10: Pimeloyl-[acyl-carrier protein] methyl ester => Pimeloyl-[acyl-carrier protein]. Reaction R09725. No gene is listed for this step.

## Reaction sequence 14
Step 1: L-Glutamine => Carbamoyl phosphate. 2 ATP + L-Glutamine + HCO3- + H2O <=> 2 ADP + Orthophosphate + L-Glutamate + Carbamoyl phosphate (R00575, EC 6.3.5.5). Catalysed by carbamoyl-phosphate synthase large subunit: carB (DIR46_03670); carbamoyl-phosphate synthase small subunit: DIR46_03675.
Step 2: Carbamoyl phosphate => N-Carbamoyl-L-aspartate. Carbamoyl phosphate + L-Aspartate <=> Orthophosphate + N-Carbamoyl-L-aspartate (R01397, EC 2.1.3.2). Catalysed by aspartate carbamoyltransferase catalytic subunit: pyrB (DIR46_17260).
Step 3: N-Carbamoyl-L-aspartate => (S)-Dihydroorotate. (S)-Dihydroorotate + H2O <=> N-Carbamoyl-L-aspartate (R01993, EC 3.5.2.3). Catalysed by dihydroorotase: DIR46_15265, DIR46_17265.
Step 4: (S)-Dihydroorotate => Orotate. (S)-Dihydroorotate + Quinone <=> Orotate + Hydroquinone (R01868, EC 1.3.5.2). Catalysed by dihydroorotate dehydrogenase: DIR46_18950.
Step 5: Orotate + 5-Phospho-alpha-D-ribose 1-diphosphate => Orotidine 5'-phosphate. Orotidine 5'-phosphate + Diphosphate <=> Orotate + 5-Phospho-alpha-D-ribose 1-diphosphate (R01870, EC 2.4.2.10). Catalysed by orotate phosphoribosyltransferase: DIR46_10045.
Step 6: Orotidine 5'-phosphate => UMP. Orotidine 5'-phosphate <=> UMP + CO2 (R00965, EC 4.1.1.23). Catalysed by orotidine-5'-phosphate decarboxylase: pyrF (DIR46_06655).

## Reaction sequence 15 (genes listed for only part of it)
Step 1: Sulfur-carrier protein => Adenylyl-[sulfur-carrier protein]. Reaction R07459. No gene is listed for this step.
Step 2: Adenylyl-[sulfur-carrier protein] => Thiocarboxy-[sulfur-carrier protein]. Reaction R07461. No gene is listed for this step.
Step 3: New starting compound: L-Tyrosine => Iminoglycine. Reaction R10246. No gene is listed for this step.
Step 4: 1-Deoxy-D-xylulose 5-phosphate + Iminoglycine + Thiocarboxy-[sulfur-carrier protein] => 2-[(2R,5Z)-2-Carboxy-4-methylthiazol-5(2H)-ylidene]ethyl phosphate. 1-Deoxy-D-xylulose 5-phosphate + Iminoglycine + Thiocarboxy-[sulfur-carrier protein] <=> 2-[(2R,5Z)-2-Carboxy-4-methylthiazol-5(2H)-ylidene]ethyl phosphate + Sulfur-carrier protein + 2 H2O (R10247, EC 2.8.1.10). Catalysed by thiazole synthase: DIR46_09650.
Step 5: 2-[(2R,5Z)-2-Carboxy-4-methylthiazol-5(2H)-ylidene]ethyl phosphate => 2-(2-Carboxy-4-methylthiazol-5-yl)ethyl phosphate. Reaction R09977. No gene is listed for this step.
Step 6: New starting compound: Aminoimidazole ribotide => 4-Amino-2-methyl-5-(phosphooxymethyl)pyrimidine. Aminoimidazole ribotide + S-Adenosyl-L-methionine <=> 4-Amino-2-methyl-5-(phosphooxymethyl)pyrimidine + 5'-Deoxyadenosine + L-Methionine + Formate + CO (R03472, EC 4.1.99.17). Catalysed by phosphomethylpyrimidine synthase: DIR46_09660.
Step 7: 4-Amino-2-methyl-5-(phosphooxymethyl)pyrimidine => 4-Amino-5-hydroxymethyl-2-methylpyrimidine diphosphate. ATP + 4-Amino-2-methyl-5-(phosphooxymethyl)pyrimidine <=> ADP + 4-Amino-5-hydroxymethyl-2-methylpyrimidine diphosphate (R04509, EC 2.7.4.7). Catalysed by hydroxymethylpyrimidine/phosphomethylpyrimidine kinase: DIR46_09645, DIR46_17205.
Step 8: 4-Amino-5-hydroxymethyl-2-methylpyrimidine diphosphate + 2-(2-Carboxy-4-methylthiazol-5-yl)ethyl phosphate => Thiamin monophosphate. 4-Amino-5-hydroxymethyl-2-methylpyrimidine diphosphate + 2-(2-Carboxy-4-methylthiazol-5-yl)ethyl phosphate <=> Thiamin monophosphate + Diphosphate + CO2 (R10712, EC 2.5.1.3). Catalysed by thiamine-phosphate pyrophosphorylase: DIR46_09640.
Step 9: Thiamin monophosphate => Thiamin diphosphate. ATP + Thiamin monophosphate <=> ADP + Thiamin diphosphate (R00617, EC 2.7.4.16). Catalysed by thiamine-monophosphate kinase: thiL (DIR46_16350).

## Reaction sequence 16 (genes listed for only part of it)
Step 1: D-Erythrose 4-phosphate <=> 4-Phospho-D-erythronate. Reaction R01825. No gene is listed for this step.
Step 2: 4-Phospho-D-erythronate <=> 2-Oxo-3-hydroxy-4-phosphobutanoate. Reaction R04210. No gene is listed for this step.
Step 3: 2-Oxo-3-hydroxy-4-phosphobutanoate <=> O-Phospho-4-hydroxy-L-threonine. O-Phospho-4-hydroxy-L-threonine + 2-Oxoglutarate <=> 2-Oxo-3-hydroxy-4-phosphobutanoate + L-Glutamate (R05085, EC 2.6.1.52). Catalysed by phosphoserine aminotransferase: DIR46_06175.
Step 4: O-Phospho-4-hydroxy-L-threonine => 2-Amino-3-oxo-4-phosphonooxybutyrate. O-Phospho-4-hydroxy-L-threonine + NAD+ <=> 2-Amino-3-oxo-4-phosphonooxybutyrate + NADH + H+ (R05681, EC 1.1.1.262). Catalysed by 4-hydroxythreonine-4-phosphate dehydrogenase: DIR46_15585.
Step 5: 2-Amino-3-oxo-4-phosphonooxybutyrate => 3-Amino-2-oxopropyl phosphate. 2-Amino-3-oxo-4-phosphonooxybutyrate <=> 3-Amino-2-oxopropyl phosphate + CO2 (R07406, EC 1.1.1.262). Catalysed by 4-hydroxythreonine-4-phosphate dehydrogenase: DIR46_15585.
Step 6: 3-Amino-2-oxopropyl phosphate => Pyridoxine phosphate. 3-Amino-2-oxopropyl phosphate + 1-Deoxy-D-xylulose 5-phosphate <=> Pyridoxine phosphate + Orthophosphate + 2 H2O (R05838, EC 2.6.99.2). Catalysed by pyridoxine 5-phosphate synthase: DIR46_22685.
Step 7: Pyridoxine phosphate => Pyridoxal phosphate. Pyridoxine phosphate + Oxygen <=> Hydrogen peroxide + Pyridoxal phosphate (R00278, EC 1.4.3.5). Catalysed by pyridoxamine 5'-phosphate oxidase: pdxH (DIR46_16270).

## Reaction sequence 17 (genes listed for only part of it)
Step 1: D-Glucose 1-phosphate => UDP-glucose. UTP + D-Glucose 1-phosphate <=> Diphosphate + UDP-glucose (R00289, EC 2.7.7.9). Catalysed by UTP--glucose-1-phosphate uridylyltransferase: galU (DIR46_24255).
Step 2: UDP-glucose => UDP-glucuronate. UDP-glucose + H2O + 2 NAD+ <=> UDP-glucuronate + 2 NADH + 2 H+ (R00286, EC 1.1.1.22). Catalysed by UDPglucose 6-dehydrogenase: DIR46_13115.
Step 3: UDP-glucuronate => beta-D-Glucuronoside. Reaction R01383. No gene is listed for this step.
Step 4: beta-D-Glucuronoside => D-Glucuronate. H2O + beta-D-Glucuronoside <=> D-Glucuronate + Alcohol (R01478, EC 3.2.1.31). Catalysed by beta-glucuronidase: DIR46_17980.
Step 5: D-Glucuronate => L-Gulonate. Reaction R01481. No gene is listed for this step.
Step 6: L-Gulonate => L-Gulono-1,4-lactone. L-Gulono-1,4-lactone + H2O <=> L-Gulonate (R02933, EC 3.1.1.17). Catalysed by gluconolactonase: DIR46_23870.
Step 7: L-Gulono-1,4-lactone => Ascorbate. Reaction R03184 then R00647 or R10053. No gene is listed for this step.

## Reaction sequence 18 (genes listed for only part of it)
Step 1: L-Aspartate => Iminoaspartate. L-Aspartate + Oxygen <=> Iminoaspartate + Hydrogen peroxide (R00481, EC 1.4.3.16). Catalysed by L-aspartate oxidase: DIR46_25960.
Step 2: Iminoaspartate => Quinolinate. Quinolinate + 2 H2O + Orthophosphate <=> Iminoaspartate + Glycerone phosphate (R04292, EC 2.5.1.72). Catalysed by quinolinate synthase: DIR46_25930.
Step 3: Quinolinate => Nicotinate D-ribonucleotide. Reaction R03348. No gene is listed for this step.
Step 4: Nicotinate D-ribonucleotide => Deamino-NAD+. ATP + Nicotinate D-ribonucleotide <=> Diphosphate + Deamino-NAD+ (R03005, EC 2.7.7.18). Catalysed by nicotinate-nucleotide adenylyltransferase: DIR46_17935.
Step 5: Deamino-NAD+ => NAD+. ATP + Deamino-NAD+ + L-Glutamine + H2O <=> AMP + Diphosphate + NAD+ + L-Glutamate (R00257, EC 6.3.5.1). Catalysed by NAD+ synthase (glutamine-hydrolysing): DIR46_04265.

## Reaction sequence 19 (genes listed for only part of it)
Step 1: L-Valine <=> 3-Methyl-2-oxobutanoic acid. L-Valine + 2-Oxoglutarate <=> 3-Methyl-2-oxobutanoic acid + L-Glutamate (R01214, EC 2.6.1.42). Catalysed by branched-chain amino acid aminotransferase: DIR46_04695.
Step 2: 3-Methyl-2-oxobutanoic acid => 2-Dehydropantoate. 5,10-Methylenetetrahydrofolate + 3-Methyl-2-oxobutanoic acid + H2O <=> Tetrahydrofolate + 2-Dehydropantoate (R01226, EC 2.1.2.11). Catalysed by 3-methyl-2-oxobutanoate hydroxymethyltransferase: panB (DIR46_16025).
Step 3: 2-Dehydropantoate => (R)-Pantoate. (R)-Pantoate + NADP+ <=> 2-Dehydropantoate + NADPH + H+ (R02472, EC 1.1.1.169). Catalysed by 2-dehydropantoate 2-reductase: DIR46_05930.
Step 4: New starting compound: L-Aspartate => beta-Alanine. Reaction R00489. No gene is listed for this step.
Step 5: (R)-Pantoate + beta-Alanine => Pantothenate. ATP + (R)-Pantoate + beta-Alanine <=> AMP + Diphosphate + Pantothenate (R02473, EC 6.3.2.1). Catalysed by pantoate--beta-alanine ligase: DIR46_22225.

## Reaction sequence 20 (genes listed for only part of it)
Step 1: Tetrahydrofolate => 5,10-Methylenetetrahydrofolate. 5,10-Methylenetetrahydrofolate + Glycine + H2O <=> Tetrahydrofolate + L-Serine (R00945, EC 2.1.2.1). Catalysed by glycine hydroxymethyltransferase: glyA (DIR46_04990).
Step 2: 5,10-Methylenetetrahydrofolate <=> 5,10-Methenyltetrahydrofolate. 5,10-Methylenetetrahydrofolate + NADP+ <=> 5,10-Methenyltetrahydrofolate + NADPH (R01220, EC 1.5.1.5). Catalysed by methylenetetrahydrofolate dehydrogenase (NADP+) / methenyltetrahydrofolate cyclohydrolase: DIR46_18615.
Step 3: 5,10-Methenyltetrahydrofolate <=> 10-Formyltetrahydrofolate. 5,10-Methenyltetrahydrofolate + H2O <=> 10-Formyltetrahydrofolate + H+ (R01655, EC 3.5.4.9). Catalysed by methylenetetrahydrofolate dehydrogenase (NADP+) / methenyltetrahydrofolate cyclohydrolase: DIR46_18615.
Step 4: 10-Formyltetrahydrofolate => Tetrahydrofolate. Reaction R00943. No gene is listed for this step.

## Further reactions
- Uroporphyrinogen III => Precorrin 2. 2 S-Adenosyl-L-methionine + Uroporphyrinogen III <=> 2 S-Adenosyl-L-homocysteine + Precorrin 2 (R03194, EC 2.1.1.107). Catalysed by uroporphyrin-III C-methyltransferase: cobA (DIR46_05345); uroporphyrin-III C-methyltransferase: DIR46_04390.
- Sirohydrochlorin => Cobalt-sirohydrochlorin. Sirohydrochlorin + Cobalt ion <=> Cobalt-sirohydrochlorin + 2 H+ (R05807, EC 4.99.1.3). Catalysed by sirohydrochlorin cobaltochelatase: DIR46_05350.
- Cobyrinate => Cob(II)yrinate a,c diamide. Cobyrinate + 2 L-Glutamine + 2 ATP + 2 H2O <=> Cob(II)yrinate a,c diamide + 2 L-Glutamate + 2 ADP + 2 Orthophosphate (R05815, EC 6.3.5.11). Catalysed by cobyrinic acid a,c-diamide synthase: DIR46_10330.
- Hydrogenobyrinate => Hydrogenobyrinate a,c diamide. Hydrogenobyrinate + 2 L-Glutamine + 2 ATP + 2 H2O <=> Hydrogenobyrinate a,c diamide + 2 Orthophosphate + 2 L-Glutamate + 2 ADP (R05224, EC 6.3.5.9). Catalysed by cobyrinic acid a,c-diamide synthase: DIR46_10330.
- Hydrogenobyrinate a,c diamide => Cob(II)yrinate a,c diamide. Hydrogenobyrinate a,c diamide + Cobalt ion + ATP + H2O <=> Cob(II)yrinate a,c diamide + Orthophosphate + ADP + H+ (R05227, EC 6.6.1.2). Catalysed by cobaltochelatase CobN: DIR46_14610.
- Demethylmenaquinol => Menaquinol. Demethylmenaquinol + S-Adenosyl-L-methionine <=> Menaquinol + S-Adenosyl-L-homocysteine (R09736, EC 2.1.1.163). Catalysed by demethylmenaquinone methyltransferase / 2-methoxy-6-polyprenyl-1,4-benzoquinol methylase: DIR46_11395.
- Coproporphyrin III => Fe-coproporphyrin III. Fe-coproporphyrin III + 2 H+ <=> Coproporphyrin III + Fe2+ (R11329, EC 4.99.1.9). Catalysed by protoporphyrin/coproporphyrin ferrochelatase: DIR46_15940.
- L-Tryptophan => L-Formylkynurenine. L-Tryptophan + Oxygen <=> L-Formylkynurenine (R00678, EC 1.13.11.11). Catalysed by tryptophan 2,3-dioxygenase: kynA (DIR46_22090).
- 3-Hydroxy-L-kynurenine => 3-Hydroxyanthranilate. 3-Hydroxy-L-kynurenine + H2O <=> 3-Hydroxyanthranilate + L-Alanine (R02668, EC 3.7.1.3). Catalysed by kynureninase: kynU (DIR46_22095).
- D-Mannose 1-phosphate => GDP-mannose. GTP + D-Mannose 1-phosphate <=> Diphosphate + GDP-mannose (R00885, EC 2.7.7.13). Catalysed by mannose-1-phosphate guanylyltransferase: DIR46_05640.
- Thiamin monophosphate => Thiamine. Thiamin monophosphate + H2O <=> Thiamine + Orthophosphate (R02135, EC 3.1.3.1). Catalysed by alkaline phosphatase: DIR46_17005, DIR46_17010.
- 3-Aminopropanal => beta-Alanine. 3-Aminopropanal + NAD+ + H2O <=> beta-Alanine + NADH + H+ (R00904, EC 1.2.1.3). Catalysed by aldehyde dehydrogenase (NAD+): DIR46_08565, DIR46_10390.
- 8-Amino-7-(carboxyamino)nonanoate => Dethiobiotin. 8-Amino-7-(carboxyamino)nonanoate + ATP <=> Dethiobiotin + ADP + Orthophosphate (R12934, EC 6.3.3.3). Catalysed by dethiobiotin synthetase: bioD.
- Chorismate => 4-Amino-4-deoxychorismate. Chorismate + L-Glutamine <=> 4-Amino-4-deoxychorismate + L-Glutamate (R01716, EC 2.6.1.85). Catalysed by para-aminobenzoate synthetase / 4-amino-4-deoxychorismate lyase: pabB (DIR46_13515).
- 4-Amino-4-deoxychorismate => 4-Aminobenzoate. 4-Amino-4-deoxychorismate <=> 4-Aminobenzoate + Pyruvate (R05553, EC 4.1.3.38). Catalysed by para-aminobenzoate synthetase / 4-amino-4-deoxychorismate lyase: pabB.
- Phylloquinone => Phylloquinol. Phylloquinone + NADH + H+ <=> Phylloquinol + NAD+ (R03816, EC 1.6.5.2). Catalysed by NAD(P)H dehydrogenase (quinone): DIR46_01465.
- Heme => Heme O. Heme + H2O + trans,trans-Farnesyl diphosphate <=> Heme O + Diphosphate (R07411, EC 2.5.1.141). Catalysed by heme o synthase: DIR46_00665, DIR46_09210.
- Heme O => Heme A. Heme O + H2O + 2 Acceptor <=> Heme A + 2 Reduced acceptor (R07412, EC 1.17.99.9). Catalysed by heme a synthase: DIR46_09215.
- GTP => 7,8-Dihydroneopterin 3'-triphosphate. GTP + H2O <=> 7,8-Dihydroneopterin 3'-triphosphate + Formate (R00424, EC 3.5.4.16). Catalysed by GTP cyclohydrolase IA: folE.
- 7,8-Dihydroneopterin 3'-triphosphate => 6-Pyruvoyltetrahydropterin. 7,8-Dihydroneopterin 3'-triphosphate <=> 6-Pyruvoyltetrahydropterin + Triphosphate (R04286, EC 4.2.3.12). Catalysed by 6-pyruvoyltetrahydropterin/6-carboxytetrahydropterin synthase: queD (DIR46_25905).
- 4-Methyl-5-(2-phosphooxyethyl)thiazole + 4-Amino-5-hydroxymethyl-2-methylpyrimidine diphosphate => Thiamin monophosphate. 4-Amino-5-hydroxymethyl-2-methylpyrimidine diphosphate + 4-Methyl-5-(2-phosphooxyethyl)thiazole <=> Diphosphate + Thiamin monophosphate (R03223, EC 2.5.1.3). Catalysed by thiamine-phosphate pyrophosphorylase: DIR46_09640.
- Menaquinone => Menaquinol. Menaquinone + H+ + NADH <=> Menaquinol + NAD+ (R02964, EC 1.6.5.2). Catalysed by NAD(P)H dehydrogenase (quinone): DIR46_01465.
- NAD+ => NADP+. ATP + NAD+ <=> ADP + NADP+ (R00104, EC 2.7.1.23). Catalysed by NAD+ kinase: DIR46_15925.
- Dihydrofolate <=> Folate. Dihydrofolate + NAD+ <=> Folate + NADH + H+ (R02235, EC 1.5.1.3). Catalysed by dihydrofolate reductase: DIR46_01515.
- Folate => Tetrahydrofolate. Tetrahydrofolate + 2 NAD+ <=> Folate + 2 NADH + 2 H+ (R00937, EC 1.5.1.3). Catalysed by dihydrofolate reductase: DIR46_01515.
- Tetrahydrofolate <=> THF-L-glutamate. ATP + Tetrahydrofolate + L-Glutamate <=> ADP + Orthophosphate + THF-L-glutamate (R00942, EC 6.3.2.17). Catalysed by dihydrofolate synthase / folylpolyglutamate synthase: DIR46_20445.
- Folate => Tetrahydrofolate. Tetrahydrofolate + 2 NADP+ <=> Folate + 2 NADPH + 2 H+ (R00940, EC 1.5.1.3). Catalysed by dihydrofolate reductase: DIR46_01515.
- Dihydrofolate <=> Folate. Dihydrofolate + NADP+ <=> Folate + NADPH + H+ (R02236, EC 1.5.1.3). Catalysed by dihydrofolate reductase: DIR46_01515.
- UDP-glucuronate <=> UDP-D-galacturonate (R01385, EC 5.1.3.6). Catalysed by UDP-glucuronate 4-epimerase: DIR46_13110.
- 4-Amino-5-hydroxymethyl-2-methylpyrimidine => 4-Amino-2-methyl-5-(phosphooxymethyl)pyrimidine. ATP + 4-Amino-5-hydroxymethyl-2-methylpyrimidine <=> ADP + 4-Amino-2-methyl-5-(phosphooxymethyl)pyrimidine (R03471, EC 2.7.1.49). Catalysed by hydroxymethylpyrimidine/phosphomethylpyrimidine kinase: DIR46_09645, DIR46_17205.
- Enzyme N6-(dihydrolipoyl)lysine <=> Enzyme N6-(lipoyl)lysine. Enzyme N6-(dihydrolipoyl)lysine + NAD+ <=> Enzyme N6-(lipoyl)lysine + NADH + H+ (R07618, EC 1.8.1.4). Catalysed by dihydrolipoyl dehydrogenase: lpdA (DIR46_00440), DIR46_14475, lpdA (DIR46_18630), lpdA (DIR46_20860), lpdA (DIR46_25620).
- L-Methionine => S-Adenosyl-L-methionine. Orthophosphate + Diphosphate + S-Adenosyl-L-methionine <=> ATP + L-Methionine + H2O (R00177, EC 2.5.1.6). Catalysed by S-adenosylmethionine synthetase: DIR46_12525.
- Nicotinamide => Nicotinate. Nicotinamide + H2O <=> Nicotinate + Ammonia (R01268, EC 3.5.1.19). Catalysed by nicotinamidase/pyrazinamidase: DIR46_01340.
- Nicotinate => Nicotinate D-ribonucleotide. Nicotinate D-ribonucleotide + Diphosphate + ADP + Orthophosphate <=> Nicotinate + 5-Phospho-alpha-D-ribose 1-diphosphate + ATP + H2O + H+ (R01724, EC 6.3.4.21). Catalysed by nicotinate phosphoribosyltransferase: pncB (DIR46_23615).
- Cob(I)alamin => Cobamide coenzyme. ATP + Cob(I)alamin <=> Triphosphate + Cobamide coenzyme (R01492, EC 2.5.1.17). Catalysed by cob(I)alamin adenosyltransferase: DIR46_09485; cob(I)alamin adenosyltransferase: cobO.
- 3-(4-Hydroxyphenyl)pyruvate => Homogentisate. 3-(4-Hydroxyphenyl)pyruvate + Oxygen <=> Homogentisate + CO2 (R02521, EC 1.13.11.27). Catalysed by 4-hydroxyphenylpyruvate dioxygenase: hppD (DIR46_25675).
- L-Cysteine => [Enzyme]-S-sulfanylcysteine. [Enzyme]-cysteine + L-Cysteine <=> [Enzyme]-S-sulfanylcysteine + L-Alanine (R07460, EC 2.8.1.7). Catalysed by cysteine desulfurase: DIR46_12240, DIR46_21235.
- 7,8-Dihydrobiopterin => Tetrahydrobiopterin. Tetrahydrobiopterin + NADP+ <=> 7,8-Dihydrobiopterin + NADPH + H+ (R11765, EC 1.5.1.3). Catalysed by dihydrofolate reductase: DIR46_01515.
- THF-polyglutamate <=> THF-polyglutamate. ATP + THF-polyglutamate(n) + L-Glutamate <=> ADP + Orthophosphate + THF-polyglutamate(n+1) (R04241, EC 6.3.2.17). Catalysed by dihydrofolate synthase / folylpolyglutamate synthase: DIR46_20445.

The pathway described above: Biosynthesis of cofactors - Massilia oculi
KEGG pathway mtim01240

## Modules complete in this genome
- Riboflavin biosynthesis, plants and bacteria, GTP => riboflavin/FMN/FAD (M00125)
- Tetrahydrofolate biosynthesis, GTP => THF (M00126)
- Adenine ribonucleotide biosynthesis, IMP => ADP,ATP (M00049)
- Pyrimidine ribonucleotide biosynthesis, UMP => UDP/UTP,CDP/CTP (M00052)
- Ubiquinone biosynthesis, prokaryotes, chorismate (+ polyprenyl-PP) => ubiquinol (M00117)
- Glutathione biosynthesis, glutamate => glutathione (M00118)
- Coenzyme A biosynthesis, pantothenate => CoA (M00120)
- Heme biosynthesis, plants and bacteria, glutamate => heme (M00121)
- Cobalamin biosynthesis, cobyrinate a,c-diamide => cobalamin (M00122)
- Biotin biosynthesis, pimeloyl-ACP/CoA => biotin (M00123)
- Lipoic acid biosynthesis, plants and bacteria, octanoyl-ACP => dihydrolipoyl-E2/H (M00881)
- Molybdenum cofactor biosynthesis, GTP => molybdenum cofactor (M00880)
